Reactions with no subsystem in Thermoanaerobacterium thermosaccharolyticum (strain ATCC 7956 / DSM 571 / NCIB 9385 / NCA 3814) (part 3 of 4)
Subsystem of Path2Models BMID000000141508, a genome-scale metabolic model of Thermoanaerobacterium thermosaccharolyticum (strain ATCC 7956 / DSM 571 / NCIB 9385 / NCA 3814). It holds 578 reactions and 331 genes.

308. R07641, EC 6.3.4.16, 6.3.5.5
   2 H(+) + carbamoyl phosphate(2-) + 2 ADP + phosphate <=> NH4(+) + 2 ATP + bicarbonate  (intracellular)
   Genes: MetaCyc_GHGH_258_MONOMER or MetaCyc_GHGH_259_MONOMER

309. MNXR20175_i, EC 6.3.4.14
   H(+) + a carboxylated-biotinylated [BCCP dimer] + ADP + phosphate <=> ATP + bicarbonate + a biotinylated [BCCP dimer]  (intracellular)

310. MNXR63875_i, EC 6.4.1.2
   a biotinylated [BCCP dimer] + malonyl-CoA <=> a carboxylated-biotinylated [BCCP dimer] + acetyl-CoA(4-)  (intracellular)

311. MNXR22346_i, EC 3.1.2.-
   H2O + 3-[(3aS,4S,5R,7aS)-5-hydroxy-7a-methyl-1-oxo-octahydro-1H-inden-4-yl]-3-oxopropanoyl-CoA <=> H(+) + 3-[(3aS,4S,5R,7aS)-5-hydroxy-7a-methyl-1-oxo-octahydro-1H-indene-4-carboxylate + acetyl-CoA(4-)  (intracellular)

312. MNXR62625_i, EC 2.3.1.9
   CoA + β-ketovaleryl-CoA <=> acetyl-CoA(4-) + propanoyl-CoA  (intracellular)
   Genes: MetaCyc_GHGH_1702_MONOMER

313. MNXR62028_i, EC 2.3.1.9
   CoA + 2-methylacetoacetyl-CoA(4-) <=> acetyl-CoA(4-) + propanoyl-CoA  (intracellular)
   Genes: MetaCyc_GHGH_1702_MONOMER

314. 2-amino-4-ketopentanoate thiolase, EC 2.3.1.-
   CoA + 2-amino-4-oxopentanoic acid zwitterion <=> D-alanine zwitterion + acetyl-CoA(4-)  (intracellular)

315. MNXR61851_i, EC 2.3.1.9
   CoA + acetoacetyl-CoA <=> 2 acetyl-CoA(4-)  (intracellular)
   Genes: MetaCyc_GHGH_1702_MONOMER

316. MNXR62358_i, EC 3.4.16.4
   H(+) + a peptidoglycan with D,D cross-link (E. faecium) + 4 D-alanine zwitterion + Undecaprenyl diphosphate <=> 2 a peptidoglycan dimer (E. faeciums) + 3 H2O  (intracellular)
   Genes: MetaCyc_GHGH_1185_MONOMER or MetaCyc_GHGH_1374_MONOMER or MetaCyc_GHGH_1388_MONOMER

317. MNXR62357_i, EC 2.4.1.129
   H(+) + a peptidoglycan dimer (E. faeciums) + Undecaprenyl diphosphate <=> 2 N-acetylmuramoyl-L-alanyl-D-isoglutaminyl-N-(β-D-asparaginyl)-L-lysyl-D-alanyl-D-alanine-diphosphoundecaprenyl-N-acetylglucosamine  (intracellular)
   Genes: MetaCyc_GHGH_665_MONOMER or MetaCyc_GHGH_738_MONOMER or MetaCyc_GHGH_1819_MONOMER or MetaCyc_GHGH_2441_MONOMER

318. MNXR62348_i, EC 3.4.16.4
   a peptidoglycan dimer (meso-diaminopimelate containing) + 2 H2O <=> a peptidoglycan with D,D cross-links (meso-diaminopimelate containing) + 2 D-alanine zwitterion + Undecaprenyl diphosphate  (intracellular)
   Genes: MetaCyc_GHGH_1185_MONOMER or MetaCyc_GHGH_1374_MONOMER or MetaCyc_GHGH_1388_MONOMER

319. MNXR62278_i, EC 3.4.16.4
   H(+) + a peptidoglycan with D,D cross-link (S. aureus) + 4 D-alanine zwitterion + Undecaprenyl diphosphate <=> 2 a peptidoglycan dimer (S. aureus) + 3 H2O  (intracellular)
   Genes: MetaCyc_GHGH_1185_MONOMER or MetaCyc_GHGH_1374_MONOMER or MetaCyc_GHGH_1388_MONOMER

320. MNXR62347_i, EC 2.4.1.129
   H(+) + a peptidoglycan dimer (S. aureus) + Undecaprenyl diphosphate <=> 2 undecaprenyldiphospho-N-acetyl-(N-acetylglucosaminyl)muramoyl-L-alanyl-D-isoglutaminyl-(glycyl)5-L-lysyl-D-alanyl-D-alanine  (intracellular)
   Genes: MetaCyc_GHGH_665_MONOMER or MetaCyc_GHGH_738_MONOMER or MetaCyc_GHGH_1819_MONOMER or MetaCyc_GHGH_2441_MONOMER

321. MNXR19851_i, EC 3.4.16.4
   D-alanine zwitterion + a N-acetylglucosamine--N-acetylmuramyl-(tetrapeptide) pyrophosphoryl-undecaprenol <=> a lipid II + H2O  (intracellular)
   Genes: MetaCyc_GHGH_1185_MONOMER or MetaCyc_GHGH_1374_MONOMER or MetaCyc_GHGH_1388_MONOMER

322. MNXR21182_i
   4 H2O + 2 a peptidoglycan dimer (mycobacteria) <=> H(+) + a peptidoglycan with D,D cross-links (mycobacteria) + 4 D-alanine zwitterion + ω, mono-trans,octa-cis-decaprenyl diphosphate  (intracellular)
   Genes: MetaCyc_GHGH_2441_MONOMER

323. MNXR21372_i, EC 2.4.1.-
   H(+) + ω, mono-trans,octa-cis-decaprenyl diphosphate + a peptidoglycan dimer (mycobacteria) <=> 2 N-acetylglucosamine--N-acetylmuramyl-(pentapeptide) pyrophosphoryl-decaprenol  (intracellular)
   Genes: MetaCyc_GHGH_2441_MONOMER

324. MNXR62270_i, EC 2.4.1.227
   H(+) + N-acetylglucosamine--N-acetylmuramyl-(pentapeptide) pyrophosphoryl-decaprenol + UDP <=> N-acetylmuramoyl-pentapeptide-diphospho-decaprenol + UDP-N-acetyl-alpha-D-glucosamine(2-)  (intracellular)
   Genes: MetaCyc_GHGH_1813_MONOMER

325. MNXR62269_i, EC 2.7.8.-
   UDP-N-acetylmuramoyl-L-alanyl-D-glutamyl-6-carboxy-L-lysyl-D-alanyl-D-alanine + trans,octacis-decaprenyl phosphate <=> N-acetylmuramoyl-pentapeptide-diphospho-decaprenol + UMP(2-)  (intracellular)
   Genes: MetaCyc_GHGH_1816_MONOMER

326. UDP-N-acetyl-D-glucosamine:undecaprenyl-phosphate N-acetyl-D-glucosamine phosphotransferase, EC 2.7.8.33
   UDP-N-acetyl-alpha-D-glucosamine(2-) + ditrans,octacis-undecaprenyl phosphate <=> N-acetyl-D-glucosaminyldiphospho-ditrans,octacis-undecaprenol + UMP(2-)  (intracellular)
   Genes: MetaCyc_GHGH_2601_MONOMER

327. MNXR61617_i, EC 2.7.8.6
   UMP(2-) + α-D-galactosyl-diphosphoundecaprenol <=> ditrans,octacis-undecaprenyl phosphate + UDP-alpha-D-galactose  (intracellular)
   Genes: MetaCyc_GHGH_958_MONOMER

328. MNXR64195_i, EC 2.7.8.-
   a prenyl-P-P-GlcNAc-ManNAc-P-Gro-(P-Gro)m-(Glc)n + peptidoglycan <=> a peptidoglycan-P-GlcNAc-ManNAc-P-Gro-(P-Gro)m(Glc)n + ditrans,octacis-undecaprenyl phosphate  (intracellular)

329. MNXR37391_i, EC 2.7.8.13
   ditrans,octacis-undecaprenyl phosphate + UDP-N-acetylmuramoyl-L-alanyl-γ-D-glutamyl-L-lysyl-D-alanine <=> N-acetylmuramoyl-L-alanyl-γ-D-glutamyl-L-lysyl- D-alanyl-diphosphoundecaprenol + UMP(2-)  (intracellular)
   Genes: MetaCyc_GHGH_1816_MONOMER

330. MNXR62354_i, EC 2.4.1.227
   H(+) + N-acetylmuramoyl-L-alanyl-D-glutamyl-L-lysyl-D-alanine-diphosphoundecaprenyl-N-acetylglucosamine + UDP <=> N-acetylmuramoyl-L-alanyl-γ-D-glutamyl-L-lysyl- D-alanyl-diphosphoundecaprenol + UDP-N-acetyl-alpha-D-glucosamine(2-)  (intracellular)

331. MNXR36198_i, EC 2.7.8.13
   UDP-N-acetylmuramoyl-L-alanyl-gamma-D-glutamyl-L-lysyl-D-alanyl-D-alanine(3-) + ditrans,octacis-undecaprenyl phosphate <=> undecaprenyldiphosphonato-N-acetylmuramoyl-L-alanyl-D-gamma-glutamyl-L-lysyl-D-alanyl-D-alanine + UMP(2-)  (intracellular)
   Genes: MetaCyc_GHGH_1816_MONOMER

332. UDP-N-acetyl-D-mannosamine:N-acetyl-beta-D-glucosaminyldiphosphoundecaprenol beta-1,4-N-acetylmannosaminyltransferase, EC 2.4.1.187
   H(+) + UDP + N-acetyl-beta-D-mannosaminyl-(1->4)-N-acetyl-D-glucosaminyl undecaprenyl diphosphate <=> N-acetyl-D-glucosaminyldiphospho-ditrans,octacis-undecaprenol + UDP-N-acetyl-alpha-D-mannosamine  (intracellular)
   Genes: MetaCyc_GHGH_575_MONOMER

333. MNXR21181_i
   4 H2O + 2 a peptidoglycan dimer (mycobacteria) <=> H(+) + a peptidoglycan with L,D cross-links (mycobacteria) + 4 D-alanine zwitterion + ω, mono-trans,octa-cis-decaprenyl diphosphate  (intracellular)

334. MNXR62356_i, EC 3.4.16.-
   H(+) + a peptidoglycan tetramer with L,D cross-links (L-lys-D-Asn-L-Lys) + 4 D-alanine zwitterion + Undecaprenyl diphosphate <=> 2 a peptidoglycan dimer (tetrapeptide) + 3 H2O  (intracellular)

335. MNXR35070_i, EC 3.4.17.14
   D-alanine zwitterion + UDP-N-acetylmuramoyl-L-alanyl-γ-D-glutamyl-L-lysyl-D-alanine <=> UDP-N-acetylmuramoyl-L-alanyl-gamma-D-glutamyl-L-lysyl-D-alanyl-D-alanine(3-) + H2O  (intracellular)

336. MNXR26369_i, EC 6.3.2.10
   H(+) + UDP-N-acetylmuramoyl-L-alanyl-gamma-D-glutamyl-L-lysyl-D-alanyl-D-alanine(3-) + ADP + phosphate <=> ATP + D-alanyl-D-alanine + UDP-N-acetylmuramoyl-L-alanyl-D-gamma-glutamyl-L-lysine(3-)  (intracellular)
   Genes: MetaCyc_GHGH_1817_MONOMER

337. MNXR61525_i, EC 2.4.1.129
   undecaprenyldiphosphonato-N-acetyl-(N-acetylglucosaminyl)muramoyl-L-alanyl-gamma-D-glutamyl-L-lysyl-D-alanyl-D-alanine + peptidoglycan <=> peptidoglycan + Undecaprenyl diphosphate  (intracellular)
   Genes: MetaCyc_GHGH_665_MONOMER or MetaCyc_GHGH_738_MONOMER or MetaCyc_GHGH_1819_MONOMER or MetaCyc_GHGH_2441_MONOMER

338. MNXR61806_i, EC 3.4.24.32, 3.5.1.28
   H2O + peptidoglycan <=> N-acetylmuramate + a peptide  (intracellular)
   Genes: MetaCyc_GHGH_511_MONOMER or MetaCyc_GHGH_845_MONOMER or MetaCyc_GHGH_2149_MONOMER or MetaCyc_GHGH_2617_MONOMER

339. MNXR61809_i, EC 3.4.24.57
   H2O + a O-sialoglycoprotein <=> a peptide  (intracellular)
   Genes: MetaCyc_GHGH_2225_MONOMER

340. MNXR61786_i, EC 3.4.21.89
   H2O + a peptide with a leader sequence <=> a leader sequence + a peptide  (intracellular)
   Genes: MetaCyc_GHGH_26_MONOMER

341. MNXR61801_i, EC 3.4.23.43
   a cleaved type IV prepillin + a peptide <=> a type IV prepillin  (intracellular)
   Genes: MetaCyc_GHGH_1324_MONOMER

342. MNXR61742_i, EC 3.4.11.15, 3.4.11.20, 3.4.11.21, 3.4.11.3, 3.4.11.6, 3.4.18.1, 3.4.21.-, 3.4.21.1, 3.4.21.10, 3.4.21.100, 3.4.21.102, 3.4.21.103, 3.4.21.106, 3.4.21.107, 3.4.21.108, 3.4.21.109, 3.4.21.112, 3.4.21.117, 3.4.21.118, 3.4.21.12, 3.4.21.19, 3.4.21.2, 3.4.21.20, 3.4.21.25, 3.4.21.26, 3.4.21.3, 3.4.21.34, 3.4.21.35, 3.4.21.36, 3.4.21.37, 3.4.21.39, 3.4.21.4, 3.4.21.48, 3.4.21.49, 3.4.21.50, 3.4.21.53, 3.4.21.57, 3.4.21.59, 3.4.21.61, 3.4.21.62, 3.4.21.63, 3.4.21.64, 3.4.21.65, 3.4.21.66, 3.4.21.67, 3.4.21.70, 3.4.21.71, 3.4.21.76, 3.4.21.78, 3.4.21.79, 3.4.21.80, 3.4.21.81, 3.4.21.82, 3.4.21.90, 3.4.21.91, 3.4.21.92, 3.4.21.93, 3.4.21.94, 3.4.21.96, 3.4.21.97, 3.4.21.99, 3.4.22.1, 3.4.22.10, 3.4.22.15, 3.4.22.16, 3.4.22.2, 3.4.22.25, 3.4.22.27, 3.4.22.3, 3.4.22.30, 3.4.22.31, 3.4.22.32, 3.4.22.33, 3.4.22.34, 3.4.22.35, 3.4.22.37, 3.4.22.38, 3.4.22.39, 3.4.22.41, 3.4.22.42, 3.4.22.43, 3.4.22.44, 3.4.22.46, 3.4.22.47, 3.4.22.48, 3.4.22.50, 3.4.22.51, 3.4.22.52, 3.4.22.6, 3.4.22.67, 3.4.22.7, 3.4.22.8, 3.4.23.1, 3.4.23.12, 3.4.23.16, 3.4.23.18, 3.4.23.19, 3.4.23.2, 3.4.23.20, 3.4.23.21, 3.4.23.22, 3.4.23.23, 3.4.23.24, 3.4.23.25, 3.4.23.26, 3.4.23.28, 3.4.23.29, 3.4.23.3, 3.4.23.30, 3.4.23.31, 3.4.23.32, 3.4.23.34, 3.4.23.40, 3.4.23.41, 3.4.23.42, 3.4.23.44, 3.4.23.47, 3.4.23.49, 3.4.23.5, 3.4.24.1, 3.4.24.11, 3.4.24.12, 3.4.24.15, 3.4.24.17, 3.4.24.18, 3.4.24.20, 3.4.24.21, 3.4.24.22, 3.4.24.23, 3.4.24.24, 3.4.24.25, 3.4.24.26, 3.4.24.27, 3.4.24.28, 3.4.24.29, 3.4.24.30, 3.4.24.31, 3.4.24.33, 3.4.24.34, 3.4.24.35, 3.4.24.36, 3.4.24.37, 3.4.24.38, 3.4.24.39, 3.4.24.40, 3.4.24.41, 3.4.24.42, 3.4.24.43, 3.4.24.44, 3.4.24.45, 3.4.24.46, 3.4.24.47, 3.4.24.48, 3.4.24.49, 3.4.24.50, 3.4.24.51, 3.4.24.52, 3.4.24.53, 3.4.24.54, 3.4.24.6, 3.4.24.60, 3.4.24.61, 3.4.24.62, 3.4.24.63, 3.4.24.65, 3.4.24.66, 3.4.24.67, 3.4.24.69, 3.4.24.72, 3.4.24.73, 3.4.24.74, 3.4.24.78, 3.4.24.81, 3.4.24.83, 3.4.24.85, 3.4.25.1, 5.3.4.1
   protein polypeptide chain <=> a peptide  (intracellular)
   Genes: MetaCyc_GHGH_1214_MONOMER or MetaCyc_GHGH_2670_MONOMER or MetaCyc_GHGH_920_MONOMER or MetaCyc_GHGH_917_MONOMER

343. MNXR62447_i, EC 3.4.24.84
   a peptide + a protein c-terminal S-farnesyl-L-cysteine <=> a protein S-farnesyl-L-cysteine  (intracellular)
   Genes: MetaCyc_GHGH_1697_MONOMER

344. MNXR61744_i, EC 3.4.11.18
   H2O + a protein with N-terminal methionine <=> L-methionine zwitterion + a peptide  (intracellular)
   Genes: MetaCyc_GHGH_473_MONOMER

345. MNXR63596_i, EC 1.8.4.11
   thioredoxin + a protein-L-methionine-(S)-S-oxide <=> thioredoxin disulfide + H2O + L-methionine zwitterion  (intracellular)
   Genes: MetaCyc_GHGH_1188_MONOMER

346. S-adenosyl-L-methionine:fluoride adenosyltransferase, EC 2.5.1.63
   5'-deoxy-5'-fluoroadenosine + L-methionine zwitterion <=> S-adenosyl-L-methionine + fluoride  (intracellular)

347. O3-acetyl-L-serine:thiosulfate 2-amino-2-carboxyethyltransferase (reducing, L-cysteine-forming), EC 2.5.1.47, 2.5.1.49, 4.2.99.8
   H(+) + thioredoxin + trioxidosulfanidosulfate(1-) + O-acetyl-L-serine zwitterion <=> thioredoxin disulfide + acetate + L-cysteine zwitterion + HSO(3)(-)  (intracellular)
   Genes: cysK or cysK or TTHE_RS03640 or TTHE_RS07900

348. MNXR20754_i, EC 4.99.1.2
   H(+) + phenylmercury acetate <=> Hg(2+) + benzene + acetate  (intracellular)
   Genes: MetaCyc_GHGH_779_MONOMER

349. O3-Acetyl-L-serine acetate-lyase (adding hydrogen sulfide), EC 2.5.1.47
   2 H(+) + acetate + L-selenocysteine zwitterion <=> H(+) + O-acetyl-L-serine zwitterion + hydrogen selenide  (intracellular)
   Genes: MetaCyc_GHGH_752_MONOMER or MetaCyc_GHGH_759_MONOMER or MetaCyc_GHGH_1635_MONOMER

350. alkylmercury mercuric-lyase (alkane-forming), EC 4.99.1.2
   H(+) + alkylmercury <=> Hg(2+) + A  (intracellular)
   Genes: MetaCyc_GHGH_779_MONOMER

351. MNXR62547_i, EC 3.2.1.22
   A + alpha-D-galactose <=> H2O + alpha-D-galactoside  (intracellular)
   Genes: MetaCyc_GHGH_154_MONOMER

352. MNXR61703_i, EC 3.2.1.25
   H2O + beta-D-mannoside <=> beta-D-mannose + A  (intracellular)
   Genes: MetaCyc_GHGH_680_MONOMER

353. MNXR24160_i, EC 2.8.1.7
   L-cysteine zwitterion + an L-cysteine desulfurase <=> L-alanine zwitterion + an [L-cysteine desulfurase]-S-sulfanyl-L-cysteine  (intracellular)
   Genes: MetaCyc_GHGH_1298_MONOMER or MetaCyc_GHGH_1828_MONOMER or MetaCyc_GHGH_2819_MONOMER

354. MNXR22265_i
   AMP + an L-cysteine desulfurase + a thiocarboxy-adenylated-[ThiS-Protein] <=> an [L-cysteine desulfurase]-S-sulfanyl-L-cysteine + a carboxy-adenylated-[ThiS sulfur-carrier protein]  (intracellular)

355. MNXR49618_i
   an L-cysteine desulfurase + S-sulfanyl-[acceptor] <=> an [L-cysteine desulfurase]-S-sulfanyl-L-cysteine + a sulfur acceptor  (intracellular)
   Genes: MetaCyc_GHGH_1828_MONOMER or MetaCyc_GHGH_2819_MONOMER

356. MNXR62633_i, EC 2.8.1.7
   H(+) + L-cysteine zwitterion + a sulfur acceptor <=> L-alanine zwitterion + S-sulfanyl-[acceptor]  (intracellular)
   Genes: MetaCyc_GHGH_1828_MONOMER or MetaCyc_GHGH_2819_MONOMER

357. MNXR49832_i, EC 2.8.1.7
   L-cysteine zwitterion + a [ThiI sulfur-carrier protein]-L-cysteine <=> a [ThiI sulfur-carrier protein]-S-sulfanylcysteine + L-alanine zwitterion  (intracellular)
   Genes: MetaCyc_GHGH_1828_MONOMER or MetaCyc_GHGH_2819_MONOMER

358. MNXR24016_i
   a ThiI sulfur-carrier protein + AMP + a thiocarboxy-adenylated-[ThiS-Protein] <=> a [ThiI sulfur-carrier protein]-S-sulfanylcysteine + a carboxy-adenylated-[ThiS sulfur-carrier protein]  (intracellular)

359. MNXR23192_i
   H(+) + HSO(3)(-) <=> HSO(3)(-)  (intracellular)

360. MNXR63926_i, EC 1.11.1.15
   thioredoxin + alkyl hydroperoxide <=> thioredoxin disulfide + H2O + a primary alcohol  (intracellular)
   Genes: MetaCyc_GHGH_1273_MONOMER

361. Glycerophosphodiester glycerophosphohydrolase, EC 3.1.4.46
   H2O + glycerol 1-phosphodiester <=> H(+) + sn-glycerol 3-phosphate(2-) + a primary alcohol  (intracellular)
   Genes: MetaCyc_GHGH_1695_MONOMER

362. MNXR61450_i, EC 1.11.1.15
   [protein]-disulfide + H2O + a primary alcohol <=> alkyl hydroperoxide + 2 peptidyl-cysteine  (intracellular)
   Genes: MetaCyc_GHGH_1273_MONOMER

363. MNXR61891_i, EC 3.2.1.31
   acceptor beta-D-glucuronoside + H2O <=> a primary alcohol + D-glucuronate  (intracellular)

364. MNXR61688_i, EC 3.2.1.139
   H2O + alpha-D-glucosiduronic acid <=> H(+) + a primary alcohol + D-glucuronate  (intracellular)
   Genes: MetaCyc_GHGH_1014_MONOMER

365. alpha-L-fucoside fucohydrolase, EC 3.2.1.51
   H2O + alpha-L-fucoside <=> L-fucose + a primary alcohol  (intracellular)
   Genes: MetaCyc_GHGH_697_MONOMER

366. MNXR61965_i, EC 5.3.1.12
   keto-D-fructuronate <=> D-glucuronate  (intracellular)
   Genes: MetaCyc_GHGH_2478_MONOMER

367. MNXR63856_i
   sn-glycerol 1-phosphate(2-) + a diacylglycerol prolipoprotein <=> a prolipoprotein + sn-glycerol 3-phosphate(2-)  (intracellular)
   Genes: MetaCyc_GHGH_761_MONOMER or MetaCyc_GHGH_2056_MONOMER

368. acetyl-phosphate methylamine:thioredoxin disulfide oxidoreductase(N-methylglycine-forming), EC 1.21.4.3
   H(+) + thioredoxin + sarcosine + phosphate <=> thioredoxin disulfide + H2O + methylammonium + acetyl phosphate(2-)  (intracellular)
   Genes: MetaCyc_GHGH_683_MONOMER

369. acetyl-phosphate trimethylamine:thioredoxin disulfide oxidoreductase(N,N,N-trimethylglycine-forming), EC 1.21.4.4
   H(+) + thioredoxin + betaine + phosphate <=> thioredoxin disulfide + H2O + acetyl phosphate(2-) + trimethylamine  (intracellular)
   Genes: MetaCyc_GHGH_683_MONOMER

370. 2'-Deoxyribonucleoside diphosphate:oxidized-thioredoxin 2'-oxidoreductase, EC 1.17.4.1
   thioredoxin + ribonucleoside diphosphate <=> thioredoxin disulfide + H2O + 2'-deoxyribonucleoside diphosphate  (intracellular)
   Genes: MetaCyc_GHGH_408_MONOMER

371. MNXR64198_i
   thioredoxin <=> thioredoxin disulfide + 2 e(-)  (intracellular)

372. MNXR63920_i, EC 2.4.1.129
   H(+) + a peptidoglycan dimer (meso-diaminopimelate containing) + Undecaprenyl diphosphate <=> 2 N-acetylmuramoyl-L-alanyl-D-glutamyl-meso-2,6-diaminopimelyl-D-alanyl-D-alanine-diphosphoundecaprenyl-N-acetylglucosamine  (intracellular)
   Genes: MetaCyc_GHGH_665_MONOMER or MetaCyc_GHGH_738_MONOMER or MetaCyc_GHGH_1819_MONOMER or MetaCyc_GHGH_2441_MONOMER

373. MNXR22800_i
   2 a biotinylated [BCCP monomer] <=> a biotinylated [BCCP dimer]  (intracellular)

374. MNXR62024_i, EC 1.3.8.-
   H(+) + isobutyryl-CoA + FAD <=> H(+) + FADH2 + methylacrylyl-CoA  (intracellular)
   Genes: MetaCyc_GHGH_1706_MONOMER

375. MNXR62029_i, EC 4.2.1.17
   H2O + methylacrylyl-CoA <=> 3-hydroxy-2-methylpropanoyl-CoA(4-)  (intracellular)
   Genes: MetaCyc_GHGH_1707_MONOMER

376. 3-Hydroxy-2-methylpropanoyl-CoA hydrolase, EC 3.1.2.4
   H(+) + CoA + 3-hydroxy-2-isobutyrate <=> 3-hydroxy-2-methylpropanoyl-CoA(4-) + H2O  (intracellular)
   Genes: MetaCyc_GHGH_1707_MONOMER

377. MNXR24304_i, EC 2.1.3.-
   diphosphate(3-) + AMP + MONOMER0-4166 + phosphate <=> carbamoyl phosphate(2-) + EG10487-MONOMER + ATP  (intracellular)
   Genes: MetaCyc_GHGH_140_MONOMER

378. MNXR20784_i, EC 6.3.4.5
   H(+) + canavaninosuccinate + diphosphate(3-) + AMP <=> O-ureidohomoserine + ATP + L-aspartate(1-)  (intracellular)
   Genes: MetaCyc_GHGH_260_MONOMER

379. MNXR55084_i, EC 1.4.3.-, 1.4.3.16
   H(+) + succinate(2-) + Iminoaspartate <=> L-aspartate(1-) + fumarate(2-)  (intracellular)
   Genes: MetaCyc_GHGH_579_MONOMER

380. MNXR36924_i, EC 3.4.13.21
   an L-amino acid + L-aspartate(1-) <=> a dipetide with aspartate at N-terminal + H2O  (intracellular)
   Genes: MetaCyc_GHGH_2595_MONOMER

381. MNXR62985_i, EC 6.3.2.29
   ATP + L-aspartate(1-) + cyanophycin primer <=> ADP + phosphate + cyanophycin primer-L-aspartate  (intracellular)
   Genes: MetaCyc_GHGH_2815_MONOMER

382. MNXR62986_i, EC 6.3.2.30
   ATP + L-argininium(1+) + cyanophycin primer-L-aspartate <=> ADP + cyanophycin macromolecule + phosphate  (intracellular)
   Genes: MetaCyc_GHGH_2815_MONOMER

383. MNXR61758_i, EC 3.4.15.6
   H2O + cyanophycin macromolecule <=> beta-L-aspartyl-L-arginine  (intracellular)
   Genes: MetaCyc_GHGH_2816_MONOMER

384. MNXR61844_i, EC 6.3.2.30
   ADP + cyanophycin macromolecule + phosphate <=> [cyanophycin]-L-aspartate + ATP + L-argininium(1+)  (intracellular)
   Genes: MetaCyc_GHGH_2815_MONOMER

385. MNXR61843_i, EC 6.3.2.29
   ATP + L-aspartate(1-) + cyanophycin macromolecule <=> [cyanophycin]-L-aspartate + ADP + phosphate  (intracellular)
   Genes: MetaCyc_GHGH_2815_MONOMER

386. MNXR52112_i, EC 1.3.5.4
   succinate(2-) + a menaquinone <=> a menaquinol + fumarate(2-)  (intracellular)
   Genes: MetaCyc_GHGH_579_MONOMER

387. MNXR63934_i, EC 1.3.5.3
   protoporphyrinogen(2-) + 3 a menaquinone <=> 3 a menaquinol + Protoporphyrin  (intracellular)

388. MNXR52452_i, EC 1.1.5.4
   a menaquinol + oxaloacetate <=> a menaquinone + (S)-malate  (intracellular)

389. MNXR22505_i, EC 4.3.2.1
   L-canavanine + fumarate(2-) <=> canavaninosuccinate  (intracellular)
   Genes: MetaCyc_GHGH_261_MONOMER

390. MNXR63935_i, EC 2.5.1.75
   Dimethylallyl diphosphate + polynucleotide <=> diphosphate(3-) + a tRNA containing N6-dimethylallyladenosine  (intracellular)
   Genes: MetaCyc_GHGH_1413_MONOMER

391. MNXR36946_i, EC 3.6.1.19
   H2O + ribonucleoside triphosphate <=> H(+) + diphosphate(3-) + a nucleoside monophosphate  (intracellular)
   Genes: MetaCyc_GHGH_506_MONOMER or MetaCyc_GHGH_2147_MONOMER

392. MNXR61655_i, EC 3.1.26.4
   H2O + a RNA-DNA hybrid <=> DNA + a nucleoside monophosphate  (intracellular)
   Genes: MetaCyc_GHGH_1416_MONOMER or MetaCyc_GHGH_1507_MONOMER

393. MNXR61637_i, EC 3.1.11.6
   H2O + single-stranded DNA <=> a single-stranded oligodeoxyribonucleotide + a nucleoside monophosphate  (intracellular)
   Genes: MetaCyc_GHGH_1353_MONOMER or MetaCyc_GHGH_1354_MONOMER

394. RXN0-7023
   RNase R degradation substrate RNA: + H2O <=> a nucleoside monophosphate + a diribonucleotide:  (intracellular)
   Genes: MetaCyc_GHGH_1248_MONOMER

395. MNXR38001_i, EC 3.1.13.5
   a tRNA precursor with a 5' extension and a short 3' extension <=> a tRNA precursor with a 5' extension + a nucleoside monophosphate  (intracellular)

396. MNXR37999_i, EC 2.7.7.56
   ribonucleoside diphosphate + a tRNA precursor with a 5' extension <=> a tRNA precursor with a 5' extension and a short 3' extension + phosphate  (intracellular)
   Genes: MetaCyc_GHGH_2148_MONOMER

397. MNXR24313_i, EC 3.1.26.12
   a polycistronic tRNA precursor <=> a tRNA precursor with a 5' extension and a short 3' extension + a polycistronic tRNA precursor  (intracellular)
   Genes: MetaCyc_GHGH_915_MONOMER

398. MNXR37998_i, EC 3.1.13.1
   a tRNA precursor with a 5' extension and a long 3' trailer <=> a tRNA precursor with a 5' extension and a short 3' extension + a nucleoside monophosphate  (intracellular)
   Genes: MetaCyc_GHGH_915_MONOMER

399. MNXR19665_i, EC 3.1.26.5
   a tRNA precursor with a 5' extension and a short 3' extension <=> a single-stranded RNA + a tRNA precursor with a short 3' extension  (intracellular)
   Genes: MetaCyc_GHGH_915_MONOMER or MetaCyc_GHGH_2831_MONOMER

400. MNXR19663_i, EC 3.1.26.3
   RNase III mRNA processing substrate <=> RNase III processing product mRNA + 2 a single-stranded RNA  (intracellular)
   Genes: MetaCyc_GHGH_430_MONOMER or MetaCyc_GHGH_915_MONOMER or MetaCyc_GHGH_1533_MONOMER

401. MNXR24321_i, EC 3.1.26.12
   RNase E mRNA processing substrate <=> RNase E processing product mRNA + a single-stranded RNA  (intracellular)
   Genes: MetaCyc_GHGH_915_MONOMER

402. MNXR19661_i, EC 3.1.26.12
   RNase E degradation substrate mRNA <=> a single-stranded RNA  (intracellular)
   Genes: MetaCyc_GHGH_915_MONOMER

403. MNXR24322_i, EC 3.1.26.12
   5S rRNA + 2 a single-stranded RNA <=> 9S rRNA  (intracellular)
   Genes: MetaCyc_GHGH_915_MONOMER

404. MNXR24308_i, EC 3.1.26.5
   a tRNA precursor with a 5' extension <=> a single-stranded RNA + an uncharged tRNA  (intracellular)
   Genes: MetaCyc_GHGH_915_MONOMER

405. MNXR24323_i, EC 3.1.26.12
   RNase G degradation substrate mRNA <=> 2 a single-stranded RNA  (intracellular)
   Genes: MetaCyc_GHGH_915_MONOMER

406. MNXR38000_i, EC 2.7.7.56
   ribonucleoside diphosphate + an uncharged tRNA <=> a tRNA precursor with a short 3' extension + phosphate  (intracellular)
   Genes: MetaCyc_GHGH_2148_MONOMER

407. MNXR38002_i, EC 3.1.13.5
   a tRNA precursor with a short 3' extension <=> an uncharged tRNA + a nucleoside monophosphate  (intracellular)

408. MNXR37944_i, EC 3.1.13.1
   a tRNA precursor with a 5' extension and a long 3' trailer <=> a tRNA precursor with a 5' extension + a nucleoside monophosphate  (intracellular)
   Genes: MetaCyc_GHGH_915_MONOMER

409. MNXR36848_i, EC 3.1.13.1
   a nucleoside monophosphate <=> RNase II degradation substrate mRNA  (intracellular)
   Genes: MetaCyc_GHGH_915_MONOMER

410. MNXR24306_i, EC 3.1.26.12
   a polycistronic tRNA precursor <=> a polycistronic tRNA precursor + a tRNA precursor with a 5' extension and a long 3' trailer  (intracellular)
   Genes: MetaCyc_GHGH_915_MONOMER

411. Deoxynucleoside triphosphate:DNA deoxynucleotidyltransferase, EC 2.7.7.31, 2.7.7.49, 2.7.7.7
   2'-deoxyribonucleoside triphosphate + DNA <=> diphosphate(3-) + DNA  (intracellular)
   Genes: MetaCyc_GHGH_57_MONOMER or MetaCyc_GHGH_94_MONOMER or MetaCyc_GHGH_1137_MONOMER or MetaCyc_GHGH_1211_MONOMER or MetaCyc_GHGH_2_MONOMER or MetaCyc_GHGH_524_MONOMER or MetaCyc_GHGH_803_MONOMER or MetaCyc_GHGH_1457_MONOMER or MetaCyc_GHGH_2515_MONOMER

412. MNXR63932_i, EC 2.7.7.41
   H(+) + a 1,2-diacylglycerol-3-phosphate + CTP(3-) <=> diphosphate(3-) + a CDP-2,3,4-saturated-diacylglycerol  (intracellular)
   Genes: MetaCyc_GHGH_1462_MONOMER

413. MNXR62071_i, EC 2.7.7.19
   ATP + messenger RNA <=> diphosphate(3-) + messenger RNA  (intracellular)
   Genes: MetaCyc_GHGH_106_MONOMER or MetaCyc_GHGH_1382_MONOMER

414. MNXR22341_i, EC 6.2.1.3
   diphosphate(3-) + AMP + 3-[(3aS,4S,7aS)-7a-methyl-1,5-dioxo-octahydro-1H-inden-4-yl]propanoyl-CoA <=> CoA + ATP + 9,17-dioxo-1,2,3,4,10,19-hexanorandrostan-5-oate  (intracellular)

415. MNXR63945_i, EC 3.1.7.2
   H(+) + diphosphate(3-) + GTP <=> H(+) + guanosine 3'-diphosphate 5'-triphosphate + H2O  (intracellular)
   Genes: MetaCyc_GHGH_1595_MONOMER

416. MNXR62383_i, EC 2.5.1.-
   Geranylgeranyl diphosphate + 3 Isopentenyl diphosphate <=> 3 diphosphate(3-) + all-trans-Heptaprenyl diphosphate  (intracellular)
   Genes: MetaCyc_GHGH_1105_MONOMER

417. diphosphate phosphohydrolase, EC 3.6.1.1
   H(+) + 2 phosphate <=> diphosphate(3-) + H2O  (intracellular)
   Genes: MetaCyc_GHGH_279_MONOMER or MetaCyc_GHGH_1993_MONOMER

418. MNXR14612_i, EC 2.7.7.48, 2.7.7.6
   diphosphate(3-) + RNA <=> RNA + ribonucleoside triphosphate  (intracellular)
   Genes: MetaCyc_GHGH_443_MONOMER or MetaCyc_GHGH_444_MONOMER or MetaCyc_GHGH_480_MONOMER

419. MNXR17217_i, EC 2.7.7.56, 2.7.7.8
   RNA + ribonucleoside diphosphate <=> RNA + phosphate  (intracellular)
   Genes: MetaCyc_GHGH_1446_MONOMER or MetaCyc_GHGH_2148_MONOMER

420. MNXR61660_i, EC 3.1.27.1, 3.1.27.5
   RNA + H2O <=> a 3' phosphooligonucleotide + nucleoside 3'-phosphate  (intracellular)
   Genes: MetaCyc_GHGH_915_MONOMER

421. MNXR62120_i
   H2O + 2'-deoxyribonucleoside triphosphate + an oxidized flavodoxin <=> a reduced flavodoxin + ribonucleoside triphosphate  (intracellular)
   Genes: MetaCyc_GHGH_1992_MONOMER

422. MNXR24365_i
   H2O + dATP + an oxidized flavodoxin <=> ATP + a reduced flavodoxin  (intracellular)

423. MNXR24364_i
   H2O + an oxidized flavodoxin + dUTP(3-) <=> UTP (3-) + a reduced flavodoxin  (intracellular)

424. MNXR24363_i
   H2O + dCTP(3-) + an oxidized flavodoxin <=> a reduced flavodoxin + CTP(3-)  (intracellular)

425. MNXR24366_i
   H2O + dGTP(3-) + an oxidized flavodoxin <=> a reduced flavodoxin + GTP  (intracellular)

426. CTP:N-acylneuraminate cytidylyltransferase, EC 2.7.7.43
   diphosphate(3-) + CMP-N-acyl-beta-neuraminate <=> N-acylneuraminate + CTP(3-)  (intracellular)
   Genes: MetaCyc_GHGH_223_MONOMER

427. ATP:nucleoside-diphosphate phosphotransferase, EC 2.7.4.6
   H(+) + ATP + ribonucleoside diphosphate <=> ribonucleoside triphosphate + ADP  (intracellular)
   Genes: MetaCyc_GHGH_1060_MONOMER